Ascorbate and aldarate metabolism in Escherichia sp. 4_1_40B
Subsystem of AGORA 1.03 Escherichia sp. 4_1_40B, a genome-scale metabolic model of Escherichia sp. 4_1_40B. It holds 7 reactions and 8 genes.

- L-ascorbate-6-phosphate + H2O => 3-keto-L-gulonate-6-phosphate + H+ in the cytosol. L-ascorbate 6-phosphate lactonase (EC 3.1.1, 3.1.1.-), encoded by 457401.3.peg.3842.
- 2,5-diketo-D-gluconate + H+ + NADPH => 2-Dehydro-L-gulonate + NADP+ in the cytosol. 2,5-diketo-D-gluconate reductase, encoded by 457401.3.peg.2461 and 457401.3.peg.3177.
- D-Galactarate => 5-Dehydro-4-deoxy-D-glucarate + H2O in the cytosol. galactarate dehydratase (EC 4.2.1.42), encoded by (457401.3.peg.2551 and 457401.3.peg.2552) or 457401.3.peg.3061.
- 5-Dehydro-4-deoxy-D-glucarate => 2-Hydroxy-3-oxopropanoate + pyruvate in the cytosol. 5-dehydro-4-deoxyglucarate aldolase (EC 4.1.2.20), encoded by 457401.3.peg.3064.
- 2-Hydroxy-3-oxopropanoate + pyruvate <=> 2-Dehydro-3-deoxy-D-glucarate in the cytosol. 2-dehydro-3-deoxyglucarate aldolase (EC 4.1.2.20), encoded by 457401.3.peg.3064.
- D-glucarate(2-) => 5-Dehydro-4-deoxy-D-glucarate + H2O in the cytosol. glucarate dehydratase (EC 4.2.1.40), encoded by 457401.3.peg.2760.
- D-glucarate(2-) => 2-Dehydro-3-deoxy-D-glucarate + H2O in the cytosol. D-glucarate hydro-lyase, encoded by 457401.3.peg.2760.